UTP and CTP dephosphorylation I in an organism or community that the file does not name
Subsystem of SGB_010 (petemeng/metagenomics-best-practices), a genome-scale metabolic model of an organism or community that the file does not name. It holds 38 reactions and 5 genes.

- H2O + ATP → Phosphate + H+ + ADP in the cytosol. ATP phosphohydrolase (protein-secreting) (EC 7.1.2.2), encoded by SGB_010__k141_19177_156 or SGB_010__k141_19177_84 or SGB_010__k141_21780_37.
- H2O + UDP → Phosphate + 2 H+ + UMP in the cytosol. UDP phosphohydrolase (EC 3.6.1.6), no gene assigned.
- H2O + UMP → Phosphate + Uridine in the cytosol. Uridine 5'-monophosphate phosphohydrolase (EC 3.1.3.5), encoded by SGB_010__k141_7626_261.
- H2O + UTP → Phosphate + H+ + UDP in the cytosol. UTP phosphohydrolase (EC 3.6.1.15), encoded by SGB_010__k141_19177_156.
- H2O + AMP → Phosphate + Adenosine in the cytosol. Adenosine 5'-monophosphate phosphohydrolase (EC 3.1.3.5), encoded by SGB_010__k141_7626_261.
- H2O + GDP → Phosphate + 2 H+ + GMP in the cytosol. GDP phosphohydrolase (EC 3.6.1.6), no gene assigned.
- H2O + GMP → Phosphate + Guanosine in the cytosol. Guanosine 5'-monophosphate phosphohydrolase (EC 3.1.3.5), encoded by SGB_010__k141_7626_261.
- H2O + GTP → Phosphate + H+ + GDP in the cytosol. GTP phosphohydrolase (vesicle-releasing) (EC 3.6.1.15), encoded by SGB_010__k141_19177_156.
- H2O + CMP → Phosphate + Cytidine in the cytosol. Cytidine-5'-monophosphate phosphohydrolase (EC 3.1.3.5), encoded by SGB_010__k141_7626_261.
- NH3 + ATP + UTP → Phosphate + 2 H+ + ADP + CTP in the cytosol. UTP:ammonia ligase(ADP-forming) (EC 6.3.4.2), encoded by SGB_010__k141_19177_48.
- H2O + CTP → Phosphate + H+ + CDP in the cytosol. CTP phosphohydrolase (EC 3.6.1.15), encoded by SGB_010__k141_19177_156.
- H2O + CDP → Phosphate + 2 H+ + CMP in the cytosol. CDP phosphohydrolase (EC 3.6.1.6), no gene assigned.
- H2O + ATP + L-Glutamine + UTP → Phosphate + 2 H+ + ADP + L-Glutamate + CTP in the cytosol. UTP:L-glutamine amido-ligase (ADP-forming) (EC 6.3.4.2), encoded by SGB_010__k141_19177_48.
- H2O + TPP → Phosphate + 2 H+ + Thiamine phosphate in the cytosol. Thiamin diphosphate phosphohydrolase (EC 3.6.1.15), encoded by SGB_010__k141_19177_156.
- H2O + ITP → Phosphate + H+ + IDP in the cytosol. ITP phosphohydrolase (EC 3.6.1.15), encoded by SGB_010__k141_19177_156.
- H2O + IDP → Phosphate + 2 H+ + IMP in the cytosol. IDP phosphohydrolase (EC 3.6.1.6), no gene assigned.
- H2O + IMP → Phosphate + Inosine in the cytosol. Inosine 5'-monophosphate phosphohydrolase (EC 3.1.3.5), encoded by SGB_010__k141_7626_261.
- H2O + dAMP → Phosphate + Deoxyadenosine in the cytosol. 2'-Deoxyadenosine 5'-monophosphate phosphohydrolase (EC 3.1.3.5), encoded by SGB_010__k141_7626_261.
- H2O + dUMP → Phosphate + Deoxyuridine in the cytosol. 2'-Deoxyuridine 5'-monophosphate phosphohydrolase (EC 3.1.3.5), encoded by SGB_010__k141_7626_261.
- H2O + NTP → Phosphate + H+ + NDP in the cytosol. NTP phosphohydrolase (EC 3.6.1.15), encoded by SGB_010__k141_19177_156.
- H2O + Nicotinamide ribonucleotide → Phosphate + N-Ribosylnicotinamide in the cytosol. Nicotinamide ribonucleotide phosphohydrolase (EC 3.1.3.5), encoded by SGB_010__k141_7626_261.
- H2O + dUTP → Phosphate + H+ + dUDP in the cytosol. dUTP nucleotidohydrolase (EC 3.6.1.15), encoded by SGB_010__k141_19177_156.
- H2O + XMP → Phosphate + Xanthosine in the cytosol. Xanthosine 5'-phosphate phosphohydrolase (EC 3.1.3.5), encoded by SGB_010__k141_7626_261.
- H2O + Nicotinate ribonucleotide → Phosphate + Nicotinate D-ribonucleoside in the cytosol. Nicotinate D-ribonucleotide phosphohydrolase (EC 3.1.3.5), encoded by SGB_010__k141_7626_261.
- H2O + 5'-Ribonucleotide → Phosphate + H+ + Ribonucleoside in the cytosol. 5'-ribonucleotide phosphohydrolase (EC 3.1.3.5), encoded by SGB_010__k141_7626_261.
- H2O + dIMP → Phosphate + Deoxyinosine in the cytosol. 5'-nucleotidase (dIMP) (EC 3.1.3.5), encoded by SGB_010__k141_7626_261.
- H2O + dITP → Phosphate + H+ + dIDP in the cytosol. nucleoside-triphosphatase (dITP) (EC 3.6.1.15), encoded by SGB_010__k141_19177_156.
- H2O + XTP → Phosphate + H+ + XDP in the cytosol. nucleoside-triphosphatase (XTP) (EC 3.6.1.15), encoded by SGB_010__k141_19177_156.
- H2O + dGTP → Phosphate + H+ + dGDP in the cytosol. nucleoside triphosphate phosphohydrolase (EC 3.6.1.15), encoded by SGB_010__k141_19177_156.
- H2O + dGDP → Phosphate + 2 H+ + dGMP in the cytosol. NDPase (EC 3.6.1.6), no gene assigned.
- H2O + dGMP → Phosphate + Deoxyguanosine in the cytosol. 2'-Deoxyguanosine 5'-monophosphate phosphohydrolase (EC 3.1.3.5), encoded by SGB_010__k141_7626_261.
- H2O + dATP → Phosphate + H+ + dADP in the cytosol. nucleoside triphosphate phosphohydrolase (EC 3.6.1.15), encoded by SGB_010__k141_19177_156.
- H2O + dCTP → Phosphate + H+ + dCDP in the cytosol. nucleoside triphosphate phosphohydrolase (EC 3.6.1.15), encoded by SGB_010__k141_19177_156.
- H2O + dCDP → Phosphate + 2 H+ + dCMP in the cytosol. dCDP nucleotidohydrolase (EC 3.6.1.6), no gene assigned.
- H2O + dCMP → Phosphate + Deoxycytidine in the cytosol. 2'-Deoxycytidine 5'-monophosphate phosphohydrolase (EC 3.1.3.5), encoded by SGB_010__k141_7626_261.
- H2O + TTP → Phosphate + H+ + dTDP in the cytosol. NUCLEOSIDE-TRIPHOSPHATASE-RXN (EC 3.6.1.15), encoded by SGB_010__k141_19177_156.
- H2O + dTDP → Phosphate + 2 H+ + dTMP in the cytosol. dTDP phosphohydrolase (EC 3.6.1.6), no gene assigned.
- H2O + dTMP → Phosphate + Thymidine in the cytosol. Thymidylate 5'-phosphohydrolase (EC 3.1.3.5), encoded by SGB_010__k141_7626_261.